AGORA2 Streptococcus agalactiae LMG 14609: Arginine and proline metabolism
Organism: Streptococcus agalactiae LMG 14609
19 reactions and 25 genes.

1. 1-Pyrroline-4-hydroxy-2-carboxylate aminohydrolase (decyclizing), EC 3.5.4.22
   1-Pyrroline-4-hydroxy-2-carboxylate + H2O + H+ ⇌ 2,5-Dioxopentanoate + Ammonium  (cytosol)
   Genes: SAG0135_RS16930

2. 5-deoxyadenosine nuclosidase
   5-Deoxyadenosine + H2O → 5-deoxyribose + Adenine  (cytosol)

3. Adenosylmethionine Decarboxylase, EC 4.1.1.50
   S-Adenosyl-L-methionine + H+ → S-Adenosylmethioninamine + CO2  (cytosol)

4. L-Arginine:glycine amidinotransferase
   4-Aminobutanoate + L-arginine ⇌ 4-Guanidinobutanoate + Ornithine  (cytosol)
   Genes: SAG0135_RS14555 or SAG0135_RS12995 or fsa [WP_000873297.1] or SAG0135_RS17320

5. ornithine transaminase, EC 2.6.1.13
   2-Oxoglutarate + Ornithine → L-Glutamate 5-semialdehyde + L-glutamate  (cytosol)

6. Glutamate-5-semialdehyde dehydrogenase, reversible, EC 1.2.1.41
   L-Glutamate 5-phosphate + H+ + NADPH ⇌ L-Glutamate 5-semialdehyde + NADP+ + phosphate  (cytosol)
   Genes: SAG0135_RS14785

7. glutamate 5-kinase, EC 2.7.2.11
   ATP + L-glutamate → ADP + L-Glutamate 5-phosphate  (cytosol)
   Genes: SAG0135_RS14790 or proB [WP_000820352.1]

8. Arginine deiminase, EC 3.5.3.6
   L-arginine + H2O → L-citrulline + Ammonium  (cytosol)
   Genes: (WP_000194844.1 or SAG0135_RS15225) or (SAG0135_RS15225 or WP_000194844.1)

9. Carbamate kinase, EC 2.7.2.2
   ATP + CO2 + Ammonium ⇌ ADP + Carbamoyl phosphate + 2 H+  (cytosol)
   Genes: SAG0135_RS15205 or arcC [WP_000237847.1]

10. N-acetylornithine carbamoyltransferase, EC 2.1.3.9
   N(2)-acetyl-L-ornithine + Carbamoyl phosphate → N-Acetyl-L-citrulline + phosphate  (cytosol)
   Genes: SAG0135_RS14815 or WP_001203824.1 or tkt [WP_000141866.1]

11. Creatinine iminohydrolase
   creatinine + H2O + H+ ⇌ N-Methylhydantoin + Ammonium  (cytosol)
   Genes: SAG0135_RS16920

12. L-Erythro-4-Hydroxyglutamate:2-Oxoglutarate Aminotransferase, EC 2.6.1.1
   2-Oxoglutarate + erythro-4-hydroxy-L-glutamate(1-) → 4-hydroxy-2-oxoglutarate(2-) + L-glutamate  (cytosol)
   Genes: SAG0135_RS22145 or QOR44_RS02875 [WP_000221826.1]

13. 2-dehydro-3-deoxy-phosphogluconate aldolase, EC 4.1.2.14
   4-hydroxy-2-oxoglutarate(2-) ⇌ glyoxylate + Pyruvate  (cytosol)
   Genes: ((SAG0135_RS18010 or SAG0135_RS15680) and (SAG0135_RS15680 or SAG0135_RS18010)) or (SAG0135_RS15680 or SAG0135_RS18010)

14. gamma-glutamyl-gamma aminobutyric acid dehydrogenase, EC 1.2.1.-
   gamma-glutamyl-gamma-butyraldehyde + H2O + NADP+ ⇌ gamma-glutamyl-gamma aminobutyric acid + 2 H+ + NADPH  (cytosol)
   Genes: WP_000542455.1 or SAG0135_RS20325

15. Gamma-glutamyl-gamma aminobutyric acid dehydrogenase, NAD, EC 1.2.1.-
   gamma-glutamyl-gamma-butyraldehyde + H2O + NAD+ ⇌ gamma-glutamyl-gamma aminobutyric acid + 2 H+ + NADH  (cytosol)
   Genes: SAG0135_RS20325 or WP_000542455.1

16. methylthioadenosine nucleosidase, EC 3.2.2.16
   5-Methylthioadenosine + H2O → 5-Methylthio-D-ribose + Adenine  (cytosol)
   Genes: SAG0135_RS18835 and SAG0135_RS18835

17. L-ProlineNADP+ 5-oxidoreductase, EC 1.5.1.2
   NADP+ + L-proline ⇌ 1-Pyrroline-5-carboxylate + 2 H+ + NADPH  (cytosol)
   Genes: SAG0135_RS19660 or WP_001865901.1

18. L-ProlineNAD+ 5-Oxidoreductase, EC 1.5.1.2, 1.5.99.8
   NAD+ + L-proline → 1-Pyrroline-5-carboxylate + 2 H+ + NADH  (cytosol)
   Genes: SAG0135_RS19660 or WP_001865901.1

19. Succinylarginine dihydrolase, EC 2.6.1.69
   2 H2O + 2 H+ + N2-Succinyl-L-arginine → CO2 + 2 Ammonium + N2-Succinyl-L-ornithine  (cytosol)
   Genes: WP_000194844.1 or SAG0135_RS15225